Pathway: beta-Lactam resistance - Streptococcus pneumoniae SPN034156 (serotype 3)
KEGG pathway spne01501
Organism: Streptococcus pneumoniae SPN034156 (serotype 3) (Prokaryotes > Bacteria > Bacilli > Streptococcus)
The steps and any description are KEGG's general ones. This genome's genes are matched to them by orthology.
Class: Human Diseases > Drug resistance: antimicrobial

Interactions and regulation (reference wiring, genes placed by orthology)
  SPN034156_10720 [ampC] inhibits beta-Lactam antibiotics.
  beta-Lactam antibiotics inhibits pbp1A, pbp1B, pbp2A, penA and pbpX.
  beta-Lactam antibiotics indirectly activates SPN034156_04270 [oppA] group (SPN034156_04270 [oppA], SPN034156_07360 [oppA], SPN034156_07350 [oppB], SPN034156_07340 [oppC], SPN034156_07330 [oppD], SPN034156_07320 [oppF]).

Genes
  penA (SPN034156_05570): penicillin-binding protein 2B [K00687]
  SPN034156_10720: putative exported protein [K01467; EC 3.5.2.6]
  pbp1B (SPN034156_09330): penicillin-binding protein 1B [K03693]
  pbp1A (SPN034156_14210): putative penicillin-binding protein 1A [K05366; EC 2.4.99.28, 3.4.16.4]
  SPN034156_07320: putative oligopeptide transporter ATP-binding protein [K10823]
  pbp2A (SPN034156_08500): penicillin-binding protein 2a [K12555; EC 2.4.99.28, 3.4.16.4]
  pbpX (SPN034156_14020): penicillin-binding protein 2X [K12556]
  SPN034156_04270: putative extracellular oligopeptide-binding protein [K15580]
  SPN034156_07360: putative extracellular oligopeptide-binding protein [K15580]
  SPN034156_07350: putative oligopeptide transporter permease protein [K15581]
  SPN034156_07340: putative oligopeptide transporter permease protein [K15582]
  SPN034156_07330: putative oligopeptide transporter ATP-binding protein [K15583]
